One subsystem of 2702.334 (emmamglass/bacterialvaginosis_interactions), a genome-scale metabolic model of Gardnerella vaginalis: 4 reactions and 3 genes.
The model file names no subsystems; reactions are grouped by the subsystem or pathway that their identifiers have in BiGG, VMH, KEGG or MetaCyc, so a group may be only a fragment of its pathway.
Gene identifiers with a prefix, such as gva:HMPREF0424_1199, appear to be sequence matches in KEGG and can belong to other species.

1. Propionyl-Coa Carboxylase, EC 6.4.1.3
   ATP + Propionyl-CoA + H2CO3 -> D-methylmalonyl-CoA + ADP + Phosphate + H+  (cytosol)
   Genes: gva:HMPREF0424_1199 or gvh:HMPREF9231_0304

2. Valine Transaminase, EC 2.6.1.42, 2.6.1.6
   L-Valine + 2-Oxoglutarate <-> 3-Methyl-2-oxobutanoate + L-Glutamate  (cytosol)
   Genes: gva:HMPREF0424_0858

3. Isoleucine Transaminase, EC 2.6.1.42
   L-Isoleucine + 2-Oxoglutarate <-> 3MOP + L-Glutamate  (cytosol)
   Genes: gva:HMPREF0424_0858

4. BRANCHED-CHAINAMINOTRANSFERLEU-RXN, EC 2.6.1.42, 2.6.1.6, 2.6.1.67
   L-Leucine + 2-Oxoglutarate <-> 4MOP + L-Glutamate  (cytosol)
   Genes: gva:HMPREF0424_0858

Genes: gva:HMPREF0424_1199, gvh:HMPREF9231_0304, gva:HMPREF0424_0858

Subsystem: Valine, leucine and isoleucine degradation